One subsystem of KBase model GCF_000739475.1, a genome-scale metabolic model of Borreliella valaisiana Tom4006: 4 reactions.
The model file names no subsystems; reactions are grouped by the subsystem or pathway that their identifiers have in BiGG, VMH, KEGG or MetaCyc, so a group may be only a fragment of its pathway.

- H2O + NAD + Nitrous oxide -> NADH + H+ + 2 NO in the cytosol. nitrous-oxide:NAD+ oxidoreductase (EC 1.7.1.14), no gene assigned.
- H2O + Cytochrome c3+ + NO -> 2 H+ + Nitrite + Cytochrome c2+ in the cytosol. nitric-oxide:ferricytochrome-c oxidoreductase (EC 1.7.2.1), no gene assigned.
- 8 H+ + Nitrite + 6 Reducedferredoxin -> 2 H2O + NH3 + 6 Oxidizedferredoxin in the cytosol. Ammonia:ferredoxin oxidoreductase (EC 1.7.7.1), no gene assigned.
- 16 ADP + 16 Phosphate + 2 NH3 + 6 H+ + 8 Oxidizedferredoxin + H2 -> 16 H2O + 16 ATP + N2 + 8 Reducedferredoxin in the cytosol. reduced ferredoxin:dinitrogen oxidoreductase (ATP-hydrolysing) (EC 1.18.6.1), no gene assigned.

Subsystem: Nitrogen metabolism